# Cardiolipin Biosynthesis CL(a-13:0/a-13:0/15:0/22:0) (SMP0348290)

Organism: Homo sapiens
Category: Metabolite Pathway / Metabolic

## Description
Cardiolipin (CL) is an important component of the inner mitochondrial membrane where it constitutes about 20% of the total lipid composition. It is essential for the optimal function of numerous enzymes that are involved in mitochondrial energy metabolism (Wikipedia). Cardiolipin biosynthesis occurs mainly in the mitochondria, but there also exists an alternative synthesis route for CDP-diacylglycerol that takes place in the endoplasmic reticulum. This second route may supplement this pathway. All membrane-localized enzymes are coloured dark green in the image. First, dihydroxyacetone phosphate (or glycerone phosphate) from glycolysis is used by the cytosolic enzyme glycerol-3-phosphate dehydrogenase [NAD(+)] to synthesize sn-glycerol 3-phosphate. Second, the mitochondrial outer membrane enzyme glycerol-3-phosphate acyltransferase esterifies an acyl-group to the sn-1 position of sn-glycerol 3-phosphate to form 1-acyl-sn-glycerol 3-phosphate (lysophosphatidic acid or LPA). Third, the enzyme 1-acyl-sn-glycerol-3-phosphate acyltransferase converts LPA into phosphatidic acid (PA or 1,2-diacyl-sn-glycerol 3-phosphate) by esterifying an acyl-group to the sn-2 position of the glycerol backbone. PA is then transferred to the inner mitochondrial membrane to continue cardiolipin synthesis. Fourth, magnesium-dependent phosphatidate cytidylyltransferase catalyzes the conversion of PA into CDP-diacylglycerol. Fifth, CDP-diacylglycerol--glycerol-3-phosphate 3-phosphatidyltransferase synthesizes phosphatidylglycerophosphate (PGP). Sixth, phosphatidylglycerophosphatase and protein-tyrosine phosphatase dephosphorylates PGP to form phosphatidylglycerol (PG). Last, cardiolipin synthase catalyzes the synthesis of cardiolipin by transferring a phosphatidyl group from a second CDP-diacylglycerol to PG. It requires a divalent metal cation cofactor.

## Reactions among these elements
1. Dihydroxyacetone phosphate + NADH => Glycerol 3-phosphate + NAD; catalysed by Glycerol-3-phosphate dehydrogenase [NAD(+)], cytoplasmic (GPD1)
2. Anteisotridecanoyl-CoA + Glycerol 3-phosphate => Coenzyme A + LysoPA(a-13:0/0:0); catalysed by Glycerol-3-phosphate acyltransferase (GPAM)
3. LysoPA(a-13:0/0:0) + Anteisotridecanoyl-CoA => PA(a-13:0/a-13:0) + Coenzyme A; catalysed by 1-Acyl-sn-glycerol-3-phosphate acyltransferase epsilon (AGPAT5)
4. Cytidine triphosphate + PA(a-13:0/a-13:0) => Pyrophosphate + CDP-DG(a-13:0/a-13:0); catalysed by Phosphatidate cytidylyltransferase 2 (CDS2)
5. CDP-DG(a-13:0/a-13:0) + Glycerol 3-phosphate => PGP(a-13:0/a-13:0) + Cytidine monophosphate; catalysed by CDP-diacylglycerol--glycerol-3-phosphate 3-phosphatidyltransferase, mitochondrial (PGS1)

## Proteins
Glycerol-3-phosphate dehydrogenase [NAD(+)], cytoplasmic (GPD1, P21695); 1-Acyl-sn-glycerol-3-phosphate acyltransferase epsilon (AGPAT5, Q9NUQ2); Phosphatidate cytidylyltransferase 2 (CDS2, O95674); CDP-diacylglycerol--glycerol-3-phosphate 3-phosphatidyltransferase, mitochondrial (PGS1, Q32NB8); Phosphatidylglycerophosphatase and protein-tyrosine phosphatase 1 (PTPMT1, Q8WUK0); Cardiolipin synthase (CRLS1, Q9UJA2); Glycerol-3-phosphate acyltransferase

## Genes in the diagram
GPAM

## Metabolites
Anteisotridecanoyl-CoA; CDP-DG(15:0/22:0); CDP-DG(a-13:0/a-13:0); Coenzyme A; Cytidine monophosphate; Cytidine triphosphate; Dihydroxyacetone phosphate; Glycerol 3-phosphate; Hydrogen Ion; LysoPA(a-13:0/0:0); NAD; NADH; PA(a-13:0/a-13:0); PG(16:0/16:0); PGP(a-13:0/a-13:0); Phosphate; Pyrophosphate; Water

## References
PMID 16678169, PMID 21173190, PMID 22409430, PMID 18238778, PMID 24549054, PMID 7772607, PMID 14702039, PMID 17974005